Thiamine metabolism in Saccharomyces cerevisiae S288C
Subsystem of wMC1 (hongzhonglu/digital_cell_course), a genome-scale metabolic model of Saccharomyces cerevisiae S288C. It holds 14 reactions and 13 genes.
The model file names no subsystems; reactions are grouped by the subsystem or pathway that their identifiers have in BiGG, VMH, KEGG or MetaCyc, so a group may be only a fragment of its pathway.

1. acid phosphatase (secreted) (arm) (arm_r_0116)
   FMN + H2O → pmet_r_0116  (extracellular)
   Genes: PHO5 or PHO11 or PHO3 or PHO12

2. adenylate kinase (arm) (arm_r_0148)
   AMP + ATP → pmet_r_0148  (cytoplasm)
   Genes: FAP7 or ADK1

3. adenylate kinase (No1) (r_0149No1)
   AMP [mitochondrion] + ATP [mitochondrion] + 2.37417e-06 prot_P26364 [cytoplasm] → 2 ADP [mitochondrion]
   Genes: ADK2

4. adenylate kinase (GTP) (No1) (r_0150No1)
   AMP [mitochondrion] + GTP [mitochondrion] + 2.37417e-06 prot_P26364 [cytoplasm] → ADP [mitochondrion] + GDP [mitochondrion]
   Genes: ADK2

5. alkaline phosphatase (dihydroneopterin) (No1) (r_0188No1)
   7,8-dihydroneopterin 3'-triphosphate + 3 H2O + 2.35109e-06 prot_P11491 → 7,8-dihydroneopterin + 2 H+ + 3 phosphate  (cytoplasm)
   Genes: PHO8

6. hydroxyethylthiazole kinase (No1) (r_0556No1)
   5-(2-hydroxyethyl)-4-methylthiazole + ATP + 6.69075e-05 prot_P41835 → 4-methyl-5-(2-phosphonooxyethyl)thiazole + ADP + H+  (cytoplasm)
   Genes: THI6

7. thiamine-phosphate diphosphorylase (No1) (r_1036No1)
   4-amino-2-methyl-5-diphosphomethylpyrimidine + 4-methyl-5-(2-phosphonooxyethyl)thiazole + H+ + 6.69075e-05 prot_P41835 → diphosphate + TMP  (cytoplasm)
   Genes: THI6

8. hydroxymethylpyrimidine kinase (ATP) (arm) (arm_r_0561)
   4-amino-5-hydroxymethyl-2-methylpyrimidine + ATP → pmet_r_0561  (cytoplasm)
   Genes: THI20 or THI21 or THI22

9. phosphomethylpyrimidine kinase (arm) (arm_r_0903)
   4-amino-2-methyl-5-phosphomethylpyrimidine + ATP → pmet_r_0903  (cytoplasm)
   Genes: THI20 or THI21 or THI22

10. thiamin diphosphatase (No1) (r_1032No1)
   2 H2O [extracellular] + TDP [extracellular] + 4.02576e-06 prot_P24031 [cytoplasm] → H+ [extracellular] + 2 phosphate [extracellular] + thiamine [extracellular]
   Genes: PHO3

11. thiamin phosphatase (No1) (r_1033No1)
   H2O [extracellular] + TMP [extracellular] + 2.98994e-07 prot_P24031 [cytoplasm] → phosphate [extracellular] + thiamine [extracellular]
   Genes: PHO3

12. thiamine diphosphokinase (No1) (r_1034No1)
   ATP + thiamine + 0.00402576 prot_P35202 → AMP + H+ + TDP  (cytoplasm)
   Genes: THI80

13. thiamine-diphosphate kinase (No1) (r_1035No1)
   ATP + TDP + 0.00402576 prot_P35202 → ADP + thiamine(1+) triphosphate(4-)  (cytoplasm)
   Genes: THI80

14. adenylate kinase (GTP) (reversible) (No1) (r_0150_REVNo1)
   ADP [mitochondrion] + GDP [mitochondrion] + 2.37417e-06 prot_P26364 [cytoplasm] → AMP [mitochondrion] + GTP [mitochondrion]
   Genes: ADK2